One subsystem of AGORA2 Streptococcus mutans TCI 30, a genome-scale metabolic model of Streptococcus mutans TCI 30, version 2.01: 17 reactions and 21 genes.

reaction | equation | compartment | EC | gene rule | PMID
5aizc decarboxylase | 5-amino-1-(5-phospho-D-ribosyl)imidazole-4-carboxylate + H+ → 5-amino-1-(5-phospho-D-ribosyl)imidazole + CO2 | cytosol | 4.1.1.21 | (KCK_RS0100255 and KCK_RS0100250) or KCK_RS0100255 or KCK_RS0100250 | -
5-Hydroxyisourate amidohydrolase | 5-Hydroxyisourate + H2O ⇌ 5-Hydroxy-2-oxo-4-ureido-2,5-dihydro-1H-imidazole-5-carboxylate + H+ | cytosol | - | KCK_RS0105475 or WP_002272585.1 | -
Adenosine Deaminase | Adenosine + H2O + H+ → Inosine + Ammonium | cytosol | 3.5.4.4 | KCK_RS0105840 or WP_002265184.1 | -
Purine-Nucleoside Phosphorylase (Inosine) | Inosine + phosphate ⇌ Hypoxanthine + alpha-D-Ribose 1-phosphate | cytosol | 2.4.2.1, 2.4.2.15 | (KCK_RS0105550 or KCK_RS0105540) or (WP_002289755.1 or WP_002264102.1 or WP_002263785.1) | -
Purine-Nucleoside Phosphorylase (Deoxyinosine) | Deoxyinosine + phosphate ⇌ 2-Deoxy-D-ribose 1-phosphate + Hypoxanthine | cytosol | 2.4.2.1, 2.4.2.4 | (KCK_RS0105540 or KCK_RS0105550) or (WP_002263785.1 or WP_002289755.1 or WP_002264102.1) | -
Purine-Nucleoside Phosphorylase (Deoxyadenosine) | 2-deoxyadenosine + phosphate ⇌ 2-Deoxy-D-ribose 1-phosphate + Adenine | cytosol | 2.4.2.1 | (KCK_RS0105540 or KCK_RS0105550) or (WP_002263785.1 or WP_002264102.1 or WP_002289755.1) | -
Purine-Nucleoside Phosphorylase (Deoxyguanosine) | Deoxyguanosine + phosphate ⇌ 2-Deoxy-D-ribose 1-phosphate + Guanine | cytosol | 2.4.2.1, 2.4.2.4 | (KCK_RS0105540 or KCK_RS0105550) or (WP_002289755.1 or WP_002264102.1 or WP_002263785.1) | -
Guanine Deaminase | Guanine + H2O + H+ → Ammonium + Xanthine | cytosol | 3.5.4.3 | WP_002265184.1 or KCK_RS0105840 | -
Xanthine hydrolysis | H2O + Xanthine ⇌ 5-Ureido-4-imidazole carboxylate + H+ | cytosol | - | KCK_RS0105495 | -
5-Ureido-4-imidazole carboxylate hydrolase | 5-Ureido-4-imidazole carboxylate + H2O + 2 H+ ⇌ 4-Amino-5-imidazolecarboxylic acid + CO2 + Ammonium | cytosol | - | KCK_RS0101155 or WP_002273609.1 | -
Xanthine phosphoribosyltransferase, reversible | Diphosphate + Xanthosine 5-phosphate ⇌ 5-Phospho-alpha-D-ribose 1-diphosphate + Xanthine | cytosol | 2.4.2.22, 2.4.2.8 | hpt [WP_002262637.1] or KCK_RS0100060 | -
Purine-Nucleoside Phosphorylase (Guanosine) | Guanosine + phosphate ⇌ Guanine + alpha-D-Ribose 1-phosphate | cytosol | 2.4.2.1, 2.4.2.15 | (KCK_RS0105550 or KCK_RS0105540) or (WP_002263785.1 or WP_002264102.1 or WP_002289755.1) | -
Purine nucleoside:orthophosphate ribosyltransferase | Nebularine + phosphate ⇌ Purine + alpha-D-Ribose 1-phosphate | cytosol | - | WP_002263785.1 or WP_002264102.1 or WP_002289755.1 | -
Urate-3-ribonucleoside:orthophosphate D-ribosyltransferase | phosphate + Urate-3-ribonucleoside ⇌ alpha-D-Ribose 1-phosphate + Urate | cytosol | - | WP_019321945.1 or KCK_RS0105100 | -
N-Formiminoglycine hydroxylase | N-Formimidoylglycine ⇌ 4-Imidazolone + H2O + H+ | cytosol | - | KCK_RS0105495 | -
5-Nucleotidase (IMP) | H2O + IMP → Inosine + phosphate | cytosol | 3.1.3.5, 3.1.3.99 | WP_019320717.1 or WP_032528057.1 or KCK_RS0105470 | -
Ureidoglycine aminohydrolase | H2O + Ureidoglycine ⇌ Ammonium + (-)-Ureidoglycolate | cytosol | 3.5.3.26 | KCK_RS0101155 or WP_002273609.1 | -

Subsystem: Purine catabolism